Lysine metabolism in Enterococcus faecalis B1586
Subsystem of AGORA2 Enterococcus faecalis B1586, a genome-scale metabolic model of Enterococcus faecalis B1586, version 2.01. It holds 7 reactions and 6 genes.

- L-Aspartate 4-semialdehyde + Pyruvate <-> 4-hydroxy-tetrahydrodipicolinate + H2O + H+ in the cytosol. 4-hydroxy-tetrahydrodipicolinate synthase, encoded by 1157345.3.2177.peg.
- 4-hydroxy-tetrahydrodipicolinate + H+ + NADH <-> H2O + NAD+ + 2,3,4,5-Tetrahydrodipicolinate in the cytosol. 4-hydroxy-tetrahydrodipicolinate reductase, encoded by 1157345.3.2535.peg.
- L-glutamate + H2O + H+ + 2,3,4,5-Tetrahydrodipicolinate -> LL-2,6-Diaminoheptanedioate + 2-Oxoglutarate in the cytosol. L,L-diaminopimelate aminotransferase (irreversible), encoded by 1157345.3.2129.peg.
- LL-2,6-Diaminoheptanedioate <-> meso-2,6-Diaminoheptanedioate in the cytosol. diaminopimelate epimerase (EC 5.1.1.7), encoded by S99_RS11605.
- 2-Oxoglutarate + N6-Acetyl-LL-2,6-diaminoheptanedioate <-> N Acetyl L 2 amino 6 oxopimelate + L-glutamate in the cytosol. Acetyl-L,L-diaminopimelate aminotransferase (EC 2.6.1.-), encoded by 1157345.3.2130.peg.
- H2O + N6-Acetyl-LL-2,6-diaminoheptanedioate -> LL-2,6-Diaminoheptanedioate + Acetate in the cytosol. N-acetyl-L,L-diaminopimelate deacetylase irreversible, encoded by 1157345.3.1480_17.peg.
- H+ + L-lysine -> 1,5-Diaminopentane + CO2 in the cytosol. lysine decarboxylase (EC 4.1.1.18), no gene assigned.